Pathway: Biosynthesis of secondary metabolites - Allomicrovenator marinus (part 2 of 2)
KEGG pathway bbae01110
Organism: Allomicrovenator marinus (Prokaryotes > Bacteria > Deltaproteobacteria > Allomicrovenator)
Projected from a reference pathway through KEGG orthologs, so not all of it need apply to this organism.

Further reactions:
- Pyruvate <=> Phosphoenolpyruvate. ATP + Pyruvate + H2O <=> AMP + Phosphoenolpyruvate + Orthophosphate (R00199, EC 2.7.9.2). Catalysed by pyruvate, water dikinase: ppsA (FRD01_18535).
- Pyruvate <=> Phosphoenolpyruvate. ATP + Pyruvate <=> ADP + Phosphoenolpyruvate (R00200, EC 2.7.1.40). Catalysed by pyruvate kinase: pyk (FRD01_02345).
- Pyruvate <=> Acetyl-CoA. Pyruvate + CoA + NAD+ <=> Acetyl-CoA + CO2 + NADH + H+ (R00209, EC 1.2.1.104). Catalysed by pyruvate dehydrogenase E1 component subunit alpha: pdhA (FRD01_07195); pyruvate dehydrogenase E1 component subunit beta: FRD01_07190; dihydrolipoyl dehydrogenase: lpdA, FRD01_17225; pyruvate dehydrogenase E2 component (dihydrolipoyllysine-residue acetyltransferase): FRD01_07185.
- Sinapyl alcohol <=> Syringyl lignin (R03919, EC 1.11.1.21). Catalysed by catalase-peroxidase: katG (FRD01_05465).
- L-Tyrosine <=> 3-(4-Hydroxyphenyl)pyruvate. L-Tyrosine + 2-Oxoglutarate <=> 3-(4-Hydroxyphenyl)pyruvate + L-Glutamate (R00734, EC 2.6.1.1, 2.6.1.9). Catalysed by aspartate aminotransferase: FRD01_06270, FRD01_11650, FRD01_23950; histidinol-phosphate aminotransferase: FRD01_05295, FRD01_08265, hisC.
- Coniferyl alcohol <=> Guaiacyl lignin (R02596, EC 1.11.1.21). Catalysed by catalase-peroxidase: katG.
- 4-Coumaryl alcohol <=> p-Hydroxyphenyl lignin (R04007, EC 1.11.1.21). Catalysed by catalase-peroxidase: katG.
- all-trans-Neurosporene <=> beta-Zeacarotene (R04801, EC 5.5.1.19). Catalysed by lycopene beta-cyclase: FRD01_19735.
- all-trans-Neurosporene <=> Chloroxanthin. all-trans-Neurosporene + H2O <=> Chloroxanthin (R07532, EC 4.2.1.131). Catalysed by carotenoid 1,2-hydratase: FRD01_09570.
- Chloroxanthin <=> Demethylspheroidene (R07534, EC 1.3.99.27). Catalysed by 1-hydroxycarotenoid 3,4-desaturase: FRD01_11020.
- Spheroidene <=> Hydroxyspheroidene. Spheroidene + H2O <=> Hydroxyspheroidene (R07536, EC 4.2.1.131). Catalysed by carotenoid 1,2-hydratase: FRD01_09570.
- Spheroidenone <=> Hydroxyspheroidenone. Spheroidenone + H2O <=> Hydroxyspheroidenone (R07539, EC 4.2.1.131). Catalysed by carotenoid 1,2-hydratase: FRD01_09570.
- Dimethylallyl diphosphate <=> tRNA containing 6-isopentenyladenosine. Dimethylallyl diphosphate + tRNA adenine <=> Diphosphate + tRNA containing 6-isopentenyladenosine (R01122, EC 2.5.1.75). Catalysed by tRNA dimethylallyltransferase: miaA (FRD01_05290).
- Menaquinone <=> Menaquinol. Menaquinone + H+ + NADH <=> Menaquinol + NAD+ (R02964, EC 1.6.5.2). Catalysed by NAD(P)H dehydrogenase (quinone): FRD01_05680.
- Phylloquinol <=> Phylloquinone. Phylloquinone + NADH + H+ <=> Phylloquinol + NAD+ (R03816, EC 1.6.5.2). Catalysed by NAD(P)H dehydrogenase (quinone): FRD01_05680.
- L-Valine <=> 3-Methyl-2-oxobutanoic acid. L-Valine + H2O + NAD+ <=> 3-Methyl-2-oxobutanoic acid + Ammonia + NADH + H+ (R01434, EC 1.4.1.9). Catalysed by leucine dehydrogenase: FRD01_07760.
- L-Isoleucine <=> (S)-3-Methyl-2-oxopentanoic acid. L-Isoleucine + NAD+ + H2O <=> (S)-3-Methyl-2-oxopentanoic acid + Ammonia + NADH + H+ (R02196, EC 1.4.1.9). Catalysed by leucine dehydrogenase: FRD01_07760.
- 2-Oxoglutarate <=> Succinyl-CoA. 2-Oxoglutarate + CoA + NAD+ <=> Succinyl-CoA + CO2 + NADH + H+ (R08549, EC 1.2.1.105). Catalysed by 2-oxoglutarate dehydrogenase E1 component: FRD01_10895; dihydrolipoyl dehydrogenase: lpdA, FRD01_17225; 2-oxoglutarate dehydrogenase E2 component (dihydrolipoamide succinyltransferase): odhB (FRD01_11940), FRD01_16945.
- L-Glutamate <=> L-Glutamyl 5-phosphate. ATP + L-Glutamate <=> ADP + L-Glutamyl 5-phosphate (R00239, EC 2.7.2.11). Catalysed by glutamate 5-kinase: proB (FRD01_08540).
- L-Glutamate <=> N-Acetyl-L-glutamate. Acetyl-CoA + L-Glutamate <=> CoA + N-Acetyl-L-glutamate (R00259, EC 2.3.1.1). Catalysed by bifunctional N-acetylglutamate synthase/kinase: FRD01_16240.
- N-Acetyl-L-glutamate <=> N-Acetyl-L-glutamate 5-phosphate. ATP + N-Acetyl-L-glutamate <=> ADP + N-Acetyl-L-glutamate 5-phosphate (R02649, EC 2.7.2.8). Catalysed by bifunctional N-acetylglutamate synthase/kinase: FRD01_16240.
- L-Glutamate + L-Aspartate 4-semialdehyde <=> 2-Oxoglutarate + L-2,4-Diaminobutanoate (R06977, EC 2.6.1.76). Catalysed by diaminobutyrate-2-oxoglutarate transaminase: FRD01_17780.
- Uroporphyrinogen I <=> Coproporphyrinogen I. Uroporphyrinogen I <=> Coproporphyrinogen I + 4 CO2 (R04972, EC 4.1.1.37). Catalysed by uroporphyrinogen decarboxylase: FRD01_00835.
- Coproporphyrinogen III <=> Coproporphyrin III. Coproporphyrinogen III + 3 Oxygen <=> Coproporphyrin III + 3 Hydrogen peroxide (R04178, EC 1.3.3.15). Catalysed by protoporphyrinogen/coproporphyrinogen III oxidase: hemG.
- Heme <=> Heme O. Heme + H2O + trans,trans-Farnesyl diphosphate <=> Heme O + Diphosphate (R07411, EC 2.5.1.141). Catalysed by heme o synthase: FRD01_04885, FRD01_23320.
- Heme O <=> Heme A. Heme O + H2O + 2 Acceptor <=> Heme A + 2 Reduced acceptor (R07412, EC 1.17.99.9). Catalysed by heme a synthase: FRD01_00165.
- 3-Phospho-D-glycerate <=> 3-Phospho-D-glyceroyl phosphate. ATP + 3-Phospho-D-glycerate <=> ADP + 3-Phospho-D-glyceroyl phosphate (R01512, EC 2.7.2.3). Catalysed by phosphoglycerate kinase: FRD01_13575.
- 3-Phospho-D-glycerate <=> 3-Phosphonooxypyruvate. 3-Phospho-D-glycerate + NAD+ <=> 3-Phosphonooxypyruvate + NADH + H+ (R01513, EC 1.1.1.95). Catalysed by D-3-phosphoglycerate dehydrogenase / 2-oxoglutarate reductase: FRD01_19575.
- L-Serine <=> Pyruvate. L-Serine <=> Pyruvate + Ammonia (R00220, EC 4.3.1.19). Catalysed by threonine dehydratase: FRD01_08170.
- L-Serine <=> L-Cysteine. L-Serine + Hydrogen sulfide <=> L-Cysteine + H2O (R00891, EC 4.2.1.22). Catalysed by cystathionine beta-synthase: FRD01_05665, FRD01_18290.
- L-Serine <=> L-Cystathionine. L-Serine + L-Homocysteine <=> L-Cystathionine + H2O (R01290, EC 4.2.1.22). Catalysed by cystathionine beta-synthase: FRD01_05665, FRD01_18290.
- L-Cystathionine <=> L-Cysteine. L-Cystathionine + H2O <=> L-Cysteine + Ammonia + 2-Oxobutanoate (R01001, EC 4.4.1.1). Catalysed by cystathionine gamma-lyase: FRD01_21680.
- L-Cystathionine <=> L-Homocysteine. L-Cystathionine + H2O <=> L-Homocysteine + Ammonia + Pyruvate (R01286, EC 4.4.1.13). Catalysed by cysteine-S-conjugate beta-lyase: FRD01_14845.
- L-Homocysteine <=> L-Methionine. 5-Methyltetrahydrofolate + L-Homocysteine <=> Tetrahydrofolate + L-Methionine (R00946, EC 2.1.1.13). Catalysed by 5-methyltetrahydrofolate--homocysteine methyltransferase: metH (FRD01_17875); methionine synthase / methylenetetrahydrofolate reductase (NADH): FRD01_07740.
- 2-Oxo-5-methylthiopentanoic acid <=> Homomethionine. 2-Oxo-5-methylthiopentanoic acid + L-Amino acid <=> Homomethionine + 2-Oxo acid (R08622, EC 2.6.1.-). Catalysed by branched-chain amino acid aminotransferase: FRD01_01860, FRD01_08185.
- 2-Phospho-D-glycerate <=> Phosphoenolpyruvate. 2-Phospho-D-glycerate <=> Phosphoenolpyruvate + H2O (R00658, EC 4.2.1.11). Catalysed by enolase 1/2/3: eno (FRD01_01265).
- 2-Phospho-D-glycerate <=> 3-Phospho-D-glycerate (R01518, EC 5.4.2.12). Catalysed by 2,3-bisphosphoglycerate-independent phosphoglycerate mutase: FRD01_07405.
- Ammonia <=> L-Glutamine. L-Glutamine + H2O <=> L-Glutamate + Ammonia (R00256, EC 3.5.1.2, 6.3.5.5). Catalysed by carbamoyl-phosphate synthase large subunit: carB; carbamoyl-phosphate synthase small subunit: carA; phosphoribosylformylglycinamidine synthase subunit PurQ / glutaminase: purQ (FRD01_03310).
- L-Proline <=> (S)-1-Pyrroline-5-carboxylate. L-Proline + NAD+ <=> (S)-1-Pyrroline-5-carboxylate + NADH + H+ (R01248, EC 1.5.1.2). Catalysed by pyrroline-5-carboxylate reductase: proC (FRD01_02775).
- L-Proline <=> (S)-1-Pyrroline-5-carboxylate. L-Proline + NADP+ <=> (S)-1-Pyrroline-5-carboxylate + NADPH + H+ (R01251, EC 1.5.1.2). Catalysed by pyrroline-5-carboxylate reductase: proC.
- L-Proline <=> (S)-1-Pyrroline-5-carboxylate. L-Proline + Quinone <=> (S)-1-Pyrroline-5-carboxylate + Hydroquinone (R01253, EC 1.5.5.2). Catalysed by RHH-type transcriptional regulator, proline utilization regulon repressor / proline dehydrogenase / delta 1-pyrroline-5-carboxylate dehydrogenase: pruA (FRD01_20610).
- ATP + Glycerol <=> ADP + sn-Glycerol 3-phosphate (R00847, EC 2.7.1.30). Catalysed by glycerol kinase: glpK (FRD01_12595).
- CDP-diacylglycerol <=> Phosphatidylserine. CDP-diacylglycerol + L-Serine <=> CMP + Phosphatidylserine (R01800, EC 2.7.8.8). Catalysed by CDP-diacylglycerol---serine O-phosphatidyltransferase: pssA (FRD01_12005), pssA (FRD01_12115).
- Phosphatidylserine <=> Phosphatidylethanolamine. Phosphatidylserine <=> Phosphatidylethanolamine + CO2 (R02055, EC 4.1.1.65). Catalysed by phosphatidylserine decarboxylase: psd (FRD01_04650).
- Phosphatidylethanolamine <=> Phosphatidate. Phosphatidylethanolamine + H2O <=> Ethanolamine + Phosphatidate (R02051, EC 3.1.4.4). Catalysed by phospholipase D1/2: FRD01_04925.
- Phosphatidate <=> CDP-diacylglycerol. CTP + Phosphatidate <=> Diphosphate + CDP-diacylglycerol (R01799, EC 2.7.7.41). Catalysed by phosphatidate cytidylyltransferase: FRD01_23620.
- Phosphatidylcholine <=> Phosphatidate. Phosphatidylcholine + H2O <=> Phosphatidate + Choline (R01310, EC 3.1.4.4). Catalysed by phospholipase D1/2: FRD01_04925.
- Phosphatidate <=> 1-Acyl-sn-glycerol 3-phosphate. Phosphatidate + CoA <=> 1-Acyl-sn-glycerol 3-phosphate + Acyl-CoA (R02241, EC 2.3.1.51). Catalysed by 1-acyl-sn-glycerol-3-phosphate acyltransferase: FRD01_18810, FRD01_20475.
- Phosphatidylcholine <=> 1,2-Diacyl-sn-glycerol. Phosphatidylcholine + H2O <=> 1,2-Diacyl-sn-glycerol + Choline phosphate (R01312, EC 3.1.4.3). Catalysed by phospholipase C: FRD01_12325.
- Phosphatidylethanolamine <=> 1,2-Diacyl-sn-glycerol. Phosphatidylethanolamine + H2O <=> 1,2-Diacyl-sn-glycerol + Ethanolamine phosphate (R02052, EC 3.1.4.3). Catalysed by phospholipase C: FRD01_12325.
- ADP <=> ATP. ATP + NDP <=> ADP + Nucleoside triphosphate (R00331, EC 2.7.4.6). Catalysed by nucleoside-diphosphate kinase: FRD01_01630.
- L-Glutamate 5-semialdehyde <=> L-Glutamyl 5-phosphate. L-Glutamate 5-semialdehyde + Orthophosphate + NADP+ <=> L-Glutamyl 5-phosphate + NADPH + H+ (R03313, EC 1.2.1.41). Catalysed by glutamate-5-semialdehyde dehydrogenase: FRD01_00750.
- N-Acetyl-L-glutamate 5-semialdehyde <=> N-Acetyl-L-glutamate 5-phosphate. N-Acetyl-L-glutamate 5-semialdehyde + Orthophosphate + NADP+ <=> N-Acetyl-L-glutamate 5-phosphate + NADPH + H+ (R03443, EC 1.2.1.38). Catalysed by N-acetyl-gamma-glutamyl-phosphate reductase: FRD01_16235.
- S-Adenosylmethioninamine + Putrescine <=> Spermidine. S-Adenosylmethioninamine + Putrescine <=> 5'-Methylthioadenosine + Spermidine (R01920, EC 2.5.1.16). Catalysed by spermidine synthase: speE (FRD01_06315), FRD01_07215.
- sn-Glycerol 3-phosphate <=> Glycerone phosphate. sn-Glycerol 3-phosphate + NAD+ <=> Glycerone phosphate + NADH + H+ (R00842, EC 1.1.1.94). Catalysed by glycerol-3-phosphate dehydrogenase (NAD(P)+): FRD01_10865, FRD01_13705.
- sn-Glycerol 3-phosphate <=> Glycerone phosphate. sn-Glycerol 3-phosphate + NADP+ <=> Glycerone phosphate + NADPH + H+ (R00844, EC 1.1.1.94). Catalysed by glycerol-3-phosphate dehydrogenase (NAD(P)+): FRD01_10865, FRD01_13705.
- sn-Glycerol 3-phosphate <=> Glycerone phosphate. sn-Glycerol 3-phosphate + FAD <=> Glycerone phosphate + FADH2 (R00848, EC 1.1.5.3). Catalysed by glycerol-3-phosphate dehydrogenase: FRD01_21475.
- sn-Glycerol 3-phosphate <=> 1-Acyl-sn-glycerol 3-phosphate. sn-Glycerol 3-phosphate + Acyl-CoA <=> 1-Acyl-sn-glycerol 3-phosphate + CoA (R00851, EC 2.3.1.15). Catalysed by glycerol-3-phosphate O-acyltransferase: FRD01_08950.
- D-Ribulose 5-phosphate <=> D-Xylulose 5-phosphate (R01529, EC 5.1.3.1). Catalysed by ribulose-phosphate 3-epimerase: rpe (FRD01_07985).
- 2-Polyprenyl-6-methoxy-1,4-benzoquinone <=> 2-Polyprenyl-3-methyl-6-methoxy-1,4-benzoquinone. 2-Polyprenyl-6-methoxy-1,4-benzoquinone + S-Adenosyl-L-methionine <=> 2-Polyprenyl-3-methyl-6-methoxy-1,4-benzoquinone + S-Adenosyl-L-homocysteine (R08774). Catalysed by demethylmenaquinone methyltransferase / 2-methoxy-6-polyprenyl-1,4-benzoquinol methylase: ubiE.
- D-Fructose 6-phosphate <=> D-Fructose 1,6-bisphosphate. ATP + D-Fructose 6-phosphate <=> ADP + D-Fructose 1,6-bisphosphate (R00756, EC 2.7.1.11). Catalysed by ATP-dependent phosphofructokinase / diphosphate-dependent phosphofructokinase: FRD01_07180, FRD01_19480.
- D-Fructose 1,6-bisphosphate <=> Glycerone phosphate + D-Glyceraldehyde 3-phosphate (R01068, EC 4.1.2.13). Catalysed by fructose-bisphosphate aldolase, class I: FRD01_08180.
- D-Glyceraldehyde 3-phosphate <=> Glycerone phosphate (R01015, EC 5.3.1.1). Catalysed by triosephosphate isomerase (TIM): FRD01_09000, FRD01_10665.
- D-Glyceraldehyde 3-phosphate <=> 3-Phospho-D-glyceroyl phosphate. D-Glyceraldehyde 3-phosphate + Orthophosphate + NAD+ <=> 3-Phospho-D-glyceroyl phosphate + NADH + H+ (R01061, EC 1.2.1.12, 1.2.1.59). Catalysed by glyceraldehyde 3-phosphate dehydrogenase (phosphorylating): gap (FRD01_13570); glyceraldehyde-3-phosphate dehydrogenase (NAD(P)+) (phosphorylating): FRD01_12990.
- D-Glyceraldehyde 3-phosphate <=> 3-Phospho-D-glyceroyl phosphate. D-Glyceraldehyde 3-phosphate + Orthophosphate + NADP+ <=> 3-Phospho-D-glyceroyl phosphate + NADPH + H+ (R01063, EC 1.2.1.59). Catalysed by glyceraldehyde-3-phosphate dehydrogenase (NAD(P)+) (phosphorylating): FRD01_12990.
- D-Glyceraldehyde 3-phosphate + D-Fructose 6-phosphate <=> D-Erythrose 4-phosphate + D-Xylulose 5-phosphate. D-Fructose 6-phosphate + D-Glyceraldehyde 3-phosphate <=> D-Erythrose 4-phosphate + D-Xylulose 5-phosphate (R01067, EC 2.2.1.1). Catalysed by transketolase: tkt (FRD01_10105).
- D-Glyceraldehyde 3-phosphate + Sedoheptulose 7-phosphate <=> D-Xylulose 5-phosphate + D-Ribose 5-phosphate. Sedoheptulose 7-phosphate + D-Glyceraldehyde 3-phosphate <=> D-Ribose 5-phosphate + D-Xylulose 5-phosphate (R01641, EC 2.2.1.1). Catalysed by transketolase: tkt.
- D-Ribose 5-phosphate <=> 5-Phospho-alpha-D-ribose 1-diphosphate. ATP + D-Ribose 5-phosphate <=> AMP + 5-Phospho-alpha-D-ribose 1-diphosphate (R01049, EC 2.7.6.1). Catalysed by ribose-phosphate pyrophosphokinase: FRD01_00420, FRD01_07090.
- D-Ribose 5-phosphate <=> D-Ribulose 5-phosphate (R01056, EC 5.3.1.6). Catalysed by ribose 5-phosphate isomerase B: rpiB (FRD01_20730).
- D-Glyceraldehyde 3-phosphate + Sedoheptulose 7-phosphate <=> D-Erythrose 4-phosphate + D-Fructose 6-phosphate. Sedoheptulose 7-phosphate + D-Glyceraldehyde 3-phosphate <=> D-Erythrose 4-phosphate + D-Fructose 6-phosphate (R08575, EC 2.2.1.2). Catalysed by transaldolase: FRD01_09245.
- D-Fructose 6-phosphate <=> D-Fructose 1,6-bisphosphate. Diphosphate + D-Fructose 6-phosphate <=> Orthophosphate + D-Fructose 1,6-bisphosphate (R00764, EC 2.7.1.90). Catalysed by ATP-dependent phosphofructokinase / diphosphate-dependent phosphofructokinase: FRD01_07180, FRD01_19480.
- 2-Oxoadipate <=> Glutaryl-CoA. 2-Oxoadipate + CoA + NAD+ <=> Glutaryl-CoA + CO2 + NADH + H+ (R01933, EC 1.2.1.-). Catalysed by dihydrolipoyl dehydrogenase: lpdA, FRD01_17225; 2-oxoglutarate dehydrogenase E2 component (dihydrolipoamide succinyltransferase): odhB, FRD01_16945.
- S-Adenosyl-L-methionine <=> S-Adenosylmethioninamine. S-Adenosyl-L-methionine + H+ <=> S-Adenosylmethioninamine + CO2 (R00178, EC 4.1.1.50). Catalysed by S-adenosylmethionine decarboxylase: speD (FRD01_06310).
- L-Arginine <=> Agmatine. L-Arginine <=> Agmatine + CO2 (R00566, EC 4.1.1.19). Catalysed by arginine decarboxylase: speA (FRD01_23035).
- Agmatine <=> Putrescine. Agmatine + H2O <=> Putrescine + Urea (R01157, EC 3.5.3.11). Catalysed by agmatinase: speB (FRD01_06320).
- Agmatine <=> N-Carbamoylputrescine. Agmatine + H2O <=> N-Carbamoylputrescine + Ammonia (R01416, EC 3.5.3.12). Catalysed by agmatine deiminase: FRD01_12215.
- Propanoyl-CoA <=> (S)-Methylmalonyl-CoA. ATP + Propanoyl-CoA + HCO3- <=> ADP + Orthophosphate + (S)-Methylmalonyl-CoA (R01859, EC 6.4.1.3). Catalysed by propionyl-CoA carboxylase beta subunit: FRD01_04270, FRD01_04350.
- Isocitrate <=> Oxalosuccinate. Isocitrate + NADP+ <=> Oxalosuccinate + NADPH + H+ (R01899, EC 1.1.1.42). Catalysed by isocitrate dehydrogenase: FRD01_05380, FRD01_05520.
- Oxalosuccinate <=> 2-Oxoglutarate. Oxalosuccinate <=> 2-Oxoglutarate + CO2 (R00268, EC 1.1.1.42). Catalysed by isocitrate dehydrogenase: FRD01_05380, FRD01_05520.
- (S)-Malate <=> Fumarate. (S)-Malate <=> Fumarate + H2O (R01082, EC 4.2.1.2). Catalysed by fumarate hydratase, class I: FRD01_05975; fumarate hydratase, class II: fumC (FRD01_07920).
- D-Glucose 1-phosphate <=> alpha-D-Glucose 6-phosphate (R00959, EC 5.4.2.2). Catalysed by phosphomannomutase / phosphoglucomutase: FRD01_09965.
- alpha-D-Glucose 6-phosphate <=> beta-D-Glucose 6-phosphate (R02739, EC 5.3.1.9). Catalysed by glucose-6-phosphate isomerase: FRD01_17940.
- alpha-D-Glucose 6-phosphate <=> beta-D-Fructose 6-phosphate (R02740, EC 5.3.1.9). Catalysed by glucose-6-phosphate isomerase: FRD01_17940.
- alpha-D-Glucose 6-phosphate <=> D-Fructose 6-phosphate (R13199, EC 5.3.1.9). Catalysed by glucose-6-phosphate isomerase: FRD01_17940.
- D-Glucose 1-phosphate <=> D-Glucose 6-phosphate (R08639, EC 5.4.2.2). Catalysed by phosphomannomutase / phosphoglucomutase: FRD01_09965.
- D-Glucose 6-phosphate <=> D-Glucose. ATP + D-Glucose <=> ADP + D-Glucose 6-phosphate (R00299, EC 2.7.1.2). Catalysed by glucokinase: FRD01_11655.
- D-Glucose 6-phosphate <=> D-Fructose 6-phosphate (R00771, EC 5.3.1.9). Catalysed by glucose-6-phosphate isomerase: FRD01_17940.
- D-Glucose 6-phosphate <=> 1D-myo-Inositol 3-phosphate (R07324, EC 5.5.1.4). Catalysed by myo-inositol-1-phosphate synthase: FRD01_18855.
- 1D-myo-Inositol 3-phosphate <=> myo-Inositol. 1D-myo-Inositol 3-phosphate + H2O <=> myo-Inositol + Orthophosphate (R01187, EC 3.1.3.25). Catalysed by myo-inositol-1(or 4)-monophosphatase: FRD01_03530, FRD01_17865.
- Starch <=> D-Glucose 1-phosphate. Starch + Orthophosphate <=> Amylose + D-Glucose 1-phosphate (R02111, EC 2.4.1.1). Catalysed by glycogen phosphorylase: FRD01_04785; 4-alpha-glucanotransferase: malQ (FRD01_10575).
- 3,4-Dihydroanhydrorhodovibrin <=> 3',4'-Dihydrorhodovibrin. 3,4-Dihydroanhydrorhodovibrin + H2O <=> 3',4'-Dihydrorhodovibrin (R07528, EC 4.2.1.131). Catalysed by carotenoid 1,2-hydratase: FRD01_09570.
- Succinate <=> Succinyl-CoA. ATP + Succinate + CoA <=> ADP + Orthophosphate + Succinyl-CoA (R00405, EC 6.2.1.5). Catalysed by succinyl-CoA synthetase alpha subunit: sucD (FRD01_01625); succinyl-CoA synthetase beta subunit: sucC (FRD01_01620).
- Succinate <=> Fumarate. Quinone + Succinate <=> Hydroquinone + Fumarate (R02164, EC 1.3.5.1). Catalysed by succinate dehydrogenase flavoprotein subunit: FRD01_20520; succinate dehydrogenase iron-sulfur subunit: FRD01_20525; succinate dehydrogenase cytochrome b subunit: FRD01_20515.
- L-Threonine <=> Glycine. L-Threonine <=> Glycine + Acetaldehyde (R00751, EC 4.1.2.48). Catalysed by threonine aldolase: ltaE (FRD01_23520).
- L-Threonine <=> 2-Oxobutanoate. L-Threonine <=> 2-Oxobutanoate + Ammonia (R00996, EC 4.3.1.19). Catalysed by threonine dehydratase: FRD01_08170.
- Chlorobactene <=> Hydroxychlorobactene. Chlorobactene + H2O <=> Hydroxychlorobactene (R07543, EC 4.2.1.131). Catalysed by carotenoid 1,2-hydratase: FRD01_09570.
- (3R,2'S)-Myxol 2'-alpha-L-fucoside <=> (3S,2'S)-4-Ketomyxol 2'-alpha-L-fucoside. (3R,2'S)-Myxol 2'-alpha-L-fucoside + 2 Reduced acceptor + 2 Oxygen <=> (3S,2'S)-4-Ketomyxol 2'-alpha-L-fucoside + 2 Acceptor + 3 H2O (R07557, EC 1.14.99.64). Catalysed by beta-carotene/zeaxanthin 4-ketolase: FRD01_08870.
- beta-Citronellol <=> (R)-(+)-Citronellal. beta-Citronellol + NAD+ <=> (R)-(+)-Citronellal + NADH + H+ (R10125, EC 1.1.1.-). Catalysed by citronellol/citronellal dehydrogenase: FRD01_13835; citronellol/citronellal dehydrogenase: FRD01_16635.
- Links 3'-Hydroxyechinenone and Phoenicoxanthin. 3'-Hydroxyechinenone + 2 Reduced acceptor + 2 Oxygen <=> Phoenicoxanthin + 2 Acceptor + 3 H2O (R07566, EC 1.14.99.64). Catalysed by beta-carotene/zeaxanthin 4-ketolase: FRD01_08870.
- Adonixanthin <=> Astaxanthin. Adonixanthin + 2 Reduced acceptor + 2 Oxygen <=> Astaxanthin + 2 Acceptor + 3 H2O (R07573, EC 1.14.99.64). Catalysed by beta-carotene/zeaxanthin 4-ketolase: FRD01_08870.
- 3-Hydroxyechinenone <=> Phoenicoxanthin. 3-Hydroxyechinenone + 2 Reduced acceptor + 2 Oxygen <=> Phoenicoxanthin + 2 Acceptor + 3 H2O (R07567, EC 1.14.99.63). Catalysed by beta-carotene/zeaxanthin 4-ketolase: FRD01_08870.
- Zeaxanthin <=> Adonixanthin. Zeaxanthin + 2 Reduced acceptor + 2 Oxygen <=> Adonixanthin + 2 Acceptor + 3 H2O (R07571, EC 1.14.99.64). Catalysed by beta-carotene/zeaxanthin 4-ketolase: FRD01_08870.
- Links beta-Cryptoxanthin and 3'-Hydroxyechinenone. beta-Cryptoxanthin + 2 Reduced acceptor + 2 Oxygen <=> 3'-Hydroxyechinenone + 2 Acceptor + 3 H2O (R07564, EC 1.14.99.63). Catalysed by beta-carotene/zeaxanthin 4-ketolase: FRD01_08870.
- beta-Cryptoxanthin <=> 3-Hydroxyechinenone. beta-Cryptoxanthin + 2 Reduced acceptor + 2 Oxygen <=> 3-Hydroxyechinenone + 2 Acceptor + 3 H2O (R07565, EC 1.14.99.64). Catalysed by beta-carotene/zeaxanthin 4-ketolase: FRD01_08870.
- Penicillin <=> 6-Aminopenicillanate. Penicillin + H2O <=> Carboxylate + 6-Aminopenicillanate (R02170, EC 3.5.1.11). Catalysed by penicillin G amidase: FRD01_10465.
- Fe-coproporphyrin III <=> Coproporphyrin III. Fe-coproporphyrin III + 2 H+ <=> Coproporphyrin III + Fe2+ (R11329, EC 4.99.1.9). Catalysed by protoporphyrin/coproporphyrin ferrochelatase: FRD01_00845.
- Aminofructose 6-phosphate <=> Iminoerythrose 4-phosphate. Aminofructose 6-phosphate + D-Ribose 5-phosphate <=> Iminoerythrose 4-phosphate + Sedoheptulose 7-phosphate (R06590, EC 2.2.1.1). Catalysed by transketolase: tkt.
- AMP <=> ADP. ATP + AMP <=> 2 ADP (R00127, EC 2.7.4.3). Catalysed by adenylate kinase: FRD01_04625.
- IMP <=> 1-(5'-Phosphoribosyl)-5-formamido-4-imidazolecarboxamide. IMP + H2O <=> 1-(5'-Phosphoribosyl)-5-formamido-4-imidazolecarboxamide (R01127, EC 3.5.4.10). Catalysed by phosphoribosylaminoimidazolecarboxamide formyltransferase / IMP cyclohydrolase: purH (FRD01_07260).
- IMP <=> Xanthosine 5'-phosphate. IMP + NAD+ + H2O <=> Xanthosine 5'-phosphate + NADH + H+ (R01130, EC 1.1.1.205). Catalysed by IMP dehydrogenase: guaB (FRD01_02005).
- Xanthosine 5'-phosphate <=> Xanthine. Xanthosine 5'-phosphate + Diphosphate <=> Xanthine + 5-Phospho-alpha-D-ribose 1-diphosphate (R02142, EC 2.4.2.8). Catalysed by hypoxanthine phosphoribosyltransferase: hpt (FRD01_01725).
- Xanthosine 5'-phosphate <=> Xanthosine. Xanthosine 5'-phosphate + H2O <=> Xanthosine + Orthophosphate (R02719, EC 3.1.3.5). Catalysed by 5'-nucleotidase: FRD01_20005; 5'/3'-nucleotidase: surE (FRD01_00235).
- Xanthosine <=> Xanthine. Xanthosine + Orthophosphate <=> Xanthine + alpha-D-Ribose 1-phosphate (R02297, EC 2.4.2.1). Catalysed by purine-nucleoside phosphorylase: FRD01_18405.
- L-Asparagine <=> L-Aspartate. L-Asparagine + H2O <=> L-Aspartate + Ammonia (R00485, EC 3.5.1.1). Catalysed by L-asparaginase: FRD01_06340.
- Sulfate <=> Adenylyl sulfate. ATP + Sulfate <=> Diphosphate + Adenylyl sulfate (R00529, EC 2.7.7.4). Catalysed by sulfate adenylyltransferase subunit 2: cysD (FRD01_08740).
- L-Asparagine <=> L-Aspartate. ATP + L-Aspartate + L-Glutamine + H2O <=> AMP + Diphosphate + L-Asparagine + L-Glutamate (R00578, EC 6.3.5.4). Catalysed by asparagine synthase (glutamine-hydrolysing): asnB (FRD01_11880), FRD01_16275.
- N-Acetylornithine <=> L-Ornithine. N-Acetylornithine + H2O <=> Acetate + L-Ornithine (R00669, EC 3.5.1.16). Catalysed by acetylornithine deacetylase: FRD01_16245.
- Ethanol <=> Acetaldehyde. Ethanol + NADP+ <=> Acetaldehyde + NADPH + H+ (R00746, EC 1.1.1.2). Catalysed by alcohol dehydrogenase (NADP+): FRD01_19715; alcohol dehydrogenase (NADP+): FRD01_12255.
- Ethanol <=> Acetaldehyde. Ethanol + NAD+ <=> Acetaldehyde + NADH + H+ (R00754, EC 1.1.1.1). Catalysed by S-(hydroxymethyl)glutathione dehydrogenase / alcohol dehydrogenase: FRD01_15905.
- 5-Phosphoribosylamine <=> 5-Phospho-alpha-D-ribose 1-diphosphate. 5-Phosphoribosylamine + Diphosphate + L-Glutamate <=> L-Glutamine + 5-Phospho-alpha-D-ribose 1-diphosphate + H2O (R01072, EC 2.4.2.14). Catalysed by amidophosphoribosyltransferase: FRD01_01120.
- L-Leucine <=> 4-Methyl-2-oxopentanoate. L-Leucine + H2O + NAD+ <=> 4-Methyl-2-oxopentanoate + Ammonia + NADH + H+ (R01088, EC 1.4.1.9). Catalysed by leucine dehydrogenase: FRD01_07760.
- L-Leucine <=> 4-Methyl-2-oxopentanoate. L-Leucine + 2-Oxoglutarate <=> 4-Methyl-2-oxopentanoate + L-Glutamate (R01090, EC 2.6.1.42). Catalysed by branched-chain amino acid aminotransferase: FRD01_01860, FRD01_08185.
- Butanoyl-CoA <=> Crotonoyl-CoA. Butanoyl-CoA + NAD+ <=> Crotonoyl-CoA + NADH + H+ (R01171, EC 1.3.1.44). Catalysed by enoyl-[acyl-carrier protein] reductase / trans-2-enoyl-CoA reductase (NAD+): FRD01_11875.
- Butanoyl-CoA <=> Crotonoyl-CoA. Butanoyl-CoA + FAD <=> FADH2 + Crotonoyl-CoA (R01175, EC 1.3.3.6, 1.3.8.7). Catalysed by acyl-CoA oxidase: FRD01_09985; acyl-CoA dehydrogenase: FRD01_12240, FRD01_21605.
- beta-D-Glucose <=> beta-D-Glucose 6-phosphate. ATP + beta-D-Glucose <=> ADP + beta-D-Glucose 6-phosphate (R01600, EC 2.7.1.2). Catalysed by glucokinase: FRD01_11655.
- alpha-D-Glucose <=> alpha-D-Glucose 6-phosphate. ATP + alpha-D-Glucose <=> ADP + alpha-D-Glucose 6-phosphate (R01786, EC 2.7.1.2). Catalysed by glucokinase: FRD01_11655.
- (S)-3-Hydroxybutanoyl-CoA <=> Acetoacetyl-CoA. (S)-3-Hydroxybutanoyl-CoA + NAD+ <=> Acetoacetyl-CoA + NADH + H+ (R01975, EC 1.1.1.35). Catalysed by 3-hydroxyacyl-CoA dehydrogenase / enoyl-CoA hydratase / 3-hydroxybutyryl-CoA epimerase: fadJ (FRD01_08635).
- N-Acetylornithine <=> N-Acetyl-L-glutamate 5-semialdehyde. N-Acetylornithine + 2-Oxoglutarate <=> N-Acetyl-L-glutamate 5-semialdehyde + L-Glutamate (R02283, EC 2.6.1.11). Catalysed by acetylornithine/N-succinyldiaminopimelate aminotransferase: FRD01_00305.
- (S)-3-Hydroxybutanoyl-CoA <=> Crotonoyl-CoA. (S)-3-Hydroxybutanoyl-CoA <=> Crotonoyl-CoA + H2O (R03026, EC 4.2.1.150, 4.2.1.17). Catalysed by short-chain-enoyl-CoA hydratase: FRD01_02135; 3-hydroxyacyl-CoA dehydrogenase / enoyl-CoA hydratase / 3-hydroxybutyryl-CoA epimerase: fadJ.
- (S)-2-Methylbutanoyl-CoA <=> 2-Methylbut-2-enoyl-CoA. (S)-2-Methylbutanoyl-CoA + Acceptor <=> 2-Methylbut-2-enoyl-CoA + Reduced acceptor (R03172, EC 1.3.8.7). Catalysed by acyl-CoA dehydrogenase: FRD01_12240, FRD01_21605.
- 5-Phosphoribosylamine <=> 5'-Phosphoribosylglycinamide. ATP + 5-Phosphoribosylamine + Glycine <=> ADP + Orthophosphate + 5'-Phosphoribosylglycinamide (R04144, EC 6.3.4.13). Catalysed by phosphoribosylamine---glycine ligase: purD (FRD01_07255).
- 5'-Phosphoribosylglycinamide <=> 5'-Phosphoribosyl-N-formylglycinamide. 10-Formyltetrahydrofolate + 5'-Phosphoribosylglycinamide <=> Tetrahydrofolate + 5'-Phosphoribosyl-N-formylglycinamide (R04325, EC 2.1.2.2). Catalysed by phosphoribosylglycinamide formyltransferase 1: FRD01_08025.
- 5'-Phosphoribosyl-N-formylglycinamide <=> 2-(Formamido)-N1-(5'-phosphoribosyl)acetamidine. ATP + 5'-Phosphoribosyl-N-formylglycinamide + L-Glutamine + H2O <=> ADP + Orthophosphate + 2-(Formamido)-N1-(5'-phosphoribosyl)acetamidine + L-Glutamate (R04463, EC 6.3.5.3). Catalysed by phosphoribosylformylglycinamidine synthase subunit PurS: purS (FRD01_03315); phosphoribosylformylglycinamidine synthase subunit PurQ / glutaminase: purQ; phosphoribosylformylglycinamidine synthase subunit PurL: purL (FRD01_03305).
- 2-(Formamido)-N1-(5'-phosphoribosyl)acetamidine <=> Aminoimidazole ribotide. ATP + 2-(Formamido)-N1-(5'-phosphoribosyl)acetamidine <=> ADP + Orthophosphate + Aminoimidazole ribotide (R04208, EC 6.3.3.1). Catalysed by phosphoribosylformylglycinamidine cyclo-ligase: FRD01_02190.
- Aminoimidazole ribotide <=> 5-Carboxyamino-1-(5-phospho-D-ribosyl)imidazole. ATP + Aminoimidazole ribotide + HCO3- <=> ADP + Orthophosphate + 5-Carboxyamino-1-(5-phospho-D-ribosyl)imidazole (R07404, EC 6.3.4.18). Catalysed by 5-(carboxyamino)imidazole ribonucleotide synthase: FRD01_23780.
- 5-Carboxyamino-1-(5-phospho-D-ribosyl)imidazole <=> 1-(5-Phospho-D-ribosyl)-5-amino-4-imidazolecarboxylate (R07405, EC 5.4.99.18). Catalysed by 5-(carboxyamino)imidazole ribonucleotide mutase: purE (FRD01_23785).
- 1-(5-Phospho-D-ribosyl)-5-amino-4-imidazolecarboxylate <=> 1-(5'-Phosphoribosyl)-5-amino-4-(N-succinocarboxamide)-imidazole. ATP + 1-(5-Phospho-D-ribosyl)-5-amino-4-imidazolecarboxylate + L-Aspartate <=> ADP + Orthophosphate + 1-(5'-Phosphoribosyl)-5-amino-4-(N-succinocarboxamide)-imidazole (R04591, EC 6.3.2.6). Catalysed by phosphoribosylaminoimidazole-succinocarboxamide synthase: FRD01_03320.
- 1-(5'-Phosphoribosyl)-5-amino-4-(N-succinocarboxamide)-imidazole <=> 1-(5'-Phosphoribosyl)-5-amino-4-imidazolecarboxamide. 1-(5'-Phosphoribosyl)-5-amino-4-(N-succinocarboxamide)-imidazole <=> Fumarate + 1-(5'-Phosphoribosyl)-5-amino-4-imidazolecarboxamide (R04559, EC 4.3.2.2). Catalysed by adenylosuccinate lyase: FRD01_03325.
- 1-(5'-Phosphoribosyl)-5-amino-4-imidazolecarboxamide <=> 1-(5'-Phosphoribosyl)-5-formamido-4-imidazolecarboxamide. 10-Formyltetrahydrofolate + 1-(5'-Phosphoribosyl)-5-amino-4-imidazolecarboxamide <=> Tetrahydrofolate + 1-(5'-Phosphoribosyl)-5-formamido-4-imidazolecarboxamide (R04560, EC 2.1.2.3). Catalysed by phosphoribosylaminoimidazolecarboxamide formyltransferase / IMP cyclohydrolase: purH.
- (2S,3S)-3-Hydroxy-2-methylbutanoyl-CoA <=> 2-Methylacetoacetyl-CoA. (2S,3S)-3-Hydroxy-2-methylbutanoyl-CoA + NAD+ <=> 2-Methylacetoacetyl-CoA + NADH + H+ (R04203, EC 1.1.1.35). Catalysed by 3-hydroxyacyl-CoA dehydrogenase / enoyl-CoA hydratase / 3-hydroxybutyryl-CoA epimerase: fadJ.
- (2S,3S)-3-Hydroxy-2-methylbutanoyl-CoA <=> 2-Methylbut-2-enoyl-CoA. (2S,3S)-3-Hydroxy-2-methylbutanoyl-CoA <=> 2-Methylbut-2-enoyl-CoA + H2O (R04204, EC 4.2.1.17). Catalysed by 3-hydroxyacyl-CoA dehydrogenase / enoyl-CoA hydratase / 3-hydroxybutyryl-CoA epimerase: fadJ.
- 2-Octaprenyl-6-methoxy-1,4-benzoquinone <=> 2-Octaprenyl-3-methyl-6-methoxy-1,4-benzoquinone. 2-Octaprenyl-6-methoxy-1,4-benzoquinone + S-Adenosyl-L-methionine <=> 2-Octaprenyl-3-methyl-6-methoxy-1,4-benzoquinone + S-Adenosyl-L-homocysteine (R04990). Catalysed by demethylmenaquinone methyltransferase / 2-methoxy-6-polyprenyl-1,4-benzoquinol methylase: ubiE.
- Diplopterol <=> Squalene. Squalene + H2O <=> Diplopterol (R07323, EC 4.2.1.129). Catalysed by squalene-hopene/tetraprenyl-beta-curcumene cyclase: FRD01_14570.
- UDP-glucose <=> D-Glucose 1-phosphate. UTP + D-Glucose 1-phosphate <=> Diphosphate + UDP-glucose (R00289, EC 2.7.7.9). Catalysed by UTP--glucose-1-phosphate uridylyltransferase: galU (FRD01_05110).
- D-Fructose <=> D-Fructose 6-phosphate. ATP + D-Fructose <=> ADP + D-Fructose 6-phosphate (R00760, EC 2.7.1.4). Catalysed by fructokinase: FRD01_20010.
- (S)-3-Methyl-2-oxopentanoic acid + Enzyme N6-(lipoyl)lysine <=> [Dihydrolipoyllysine-residue (2-methylpropanoyl)transferase] S-(2-methylbutanoyl)dihydrolipoyllysine + CO2 (R04225, EC 1.2.4.4). Catalysed by 2-oxoisovalerate dehydrogenase E1 component: FRD01_06365.
- Prephytoene diphosphate <=> all-trans-Phytoene + Diphosphate (R07270, EC 2.5.1.32). Catalysed by 15-cis-phytoene synthase: FRD01_09485.
- Enzyme N6-(dihydrolipoyl)lysine + NAD+ <=> Enzyme N6-(lipoyl)lysine + NADH + H+ (R07618, EC 1.8.1.4). Catalysed by dihydrolipoyl dehydrogenase: lpdA, FRD01_17225.

Other genes on the map:
- plsX (FRD01_18045): phosphate acyltransferase PlsX [K03621; EC 2.3.1.274]
- FRD01_17880: hypothetical protein [K21170]

Modules complete in this genome:
- Cysteine biosynthesis, serine => cysteine (M00021)
- C10-C20 isoprenoid biosynthesis, bacteria (M00364)
- C10-C20 isoprenoid biosynthesis, archaea (M00365)
- Glyoxylate cycle (M00012)
- Threonine biosynthesis, aspartate => homoserine => threonine (M00018)
- Heme biosynthesis, plants and bacteria, glutamate => heme (M00121)
- Lycopene biosynthesis, geranylgeranyl-PP => lycopene (M00097)
- dTDP-L-Rha biosynthesis, Glc-1P => dTDP-L-Rha (M00793)

Related pathways:
- Glycolysis / Gluconeogenesis; Citrate cycle (TCA cycle); Pentose phosphate pathway; Ascorbate and aldarate metabolism; Ubiquinone and other terpenoid-quinone biosynthesis; Arginine biosynthesis; Purine metabolism; Alanine, aspartate and glutamate metabolism; Glycine, serine and threonine metabolism; Monobactam biosynthesis; Cysteine and methionine metabolism; Valine, leucine and isoleucine degradation; Valine, leucine and isoleucine biosynthesis; Lysine biosynthesis; Carbapenem biosynthesis; Histidine metabolism; Tryptophan metabolism; Phenylalanine, tyrosine and tryptophan biosynthesis; Novobiocin biosynthesis; Cyanoamino acid metabolism; Starch and sucrose metabolism; Streptomycin biosynthesis; Polyketide sugar unit biosynthesis; Acarbose and validamycin biosynthesis; Glycerophospholipid metabolism; alpha-Linolenic acid metabolism; Glyoxylate and dicarboxylate metabolism; Butanoate metabolism; Riboflavin metabolism; Pantothenate and CoA biosynthesis; Porphyrin metabolism; Terpenoid backbone biosynthesis; Carotenoid biosynthesis; Sesquiterpenoid and triterpenoid biosynthesis
